AGORA2 Streptococcus agalactiae CCUG 45061, a genome-scale metabolic model of Streptococcus agalactiae CCUG 45061: subsystems with one or two reactions

Benzoate degradation
1. 4-oxalocrotonate tautomerase (2HMCOXT), EC 5.3.2.6
   2-Hydroxymuconate <=> 4-Oxalocrotonate  (cytosol)
   Genes: SAG0075_RS118935
2. 4-carboxymuconolactone decarboxylase (CMLDC), EC 4.1.1.44
   2-Carboxy-2,5-dihydro-5-oxofuran-2-acetate + H+ => 5-Oxo-4,5-dihydrofuran-2-acetate + CO2  (cytosol)
   Genes: SAG0075_RS121265 or QOR44_RS02390

Zeatin biosynthesis
1. 2-Isopentenyl-diphosphate:ATP delta2-isopentenyltransferase (2IPDPIPT)
   ATP + Dimethylallyl diphosphate + H+ <=> Isopentenyladenosine-5-triphosphate + Diphosphate  (cytosol)
   Genes: SAG0075_RS121105 or WP_000690162.1
2. 2-Isopentenyl-diphosphate:ADP delta2-isopentenyltransferase (IPDPIPT)
   ADP + Dimethylallyl diphosphate + H+ <=> Isopnetenyladenosine-5-diphosphate + Diphosphate  (cytosol)
   Genes: SAG0075_RS121105 or WP_000690162.1

Toluene degradation
1. (3S)-3-Hydroxyacyl-CoA:NAD+ oxidoreductase (3HACOAOR)
   (Hydroxymethylphenyl)succinyl-CoA + NAD+ <=> Benzoylsuccinyl-CoA + H+ + NADH  (cytosol)
   Genes: SAG0075_RS119750
2. 4-Carboxymethyl-4-methylbut-2-en-1,4-olide methylmutase (CMMBMM)
   4-Methylmuconolactone <=> 3-Methylmuconolactone  (cytosol)
   Genes: WP_001182532.1

Carbon fixation pathways in prokaryotes
1. 3-Hydroxypropionyl-CoA hydro-lyase (3HPCOAHL)
   3-hydroxypropanoyl-CoA(4-) <=> H2O + acryloyl-CoA(4-)  (cytosol)
   Genes: WP_000667365.1

Plant polysaccharide degradation
1. UDP-apiose:apigenin 7-O-beta-D-glucoside 2-O-beta-D-apiofuranosyltransferase (ABGAFT)
   Apigenin 7-O-beta-D-glucoside + UDP-apiose <=> Apigenin 7-O-[beta-D-apiosyl-(1->2)-beta-D-glucoside] + H+ + UDP  (cytosol)
   Genes: SAG0075_RS115440
2. Digalacturonate hydrolase (DGNTH)
   Digalacturonate + H2O <=> 2 D-Galacturonate  (cytosol)
   Genes: SAG0075_RS118040

N-glycan degradation
1. CMP-N-acetylneuraminate:alpha-N-acetylneuraminyl-2,3-beta-D-galactoside alpha-2,8-N-acetylneuraminyltransferase (ANANBGANANT)
   CMP-N-acetyl-beta-neuraminate(2-) + alpha-N-acetylneuraminosyl-(2->3)-beta-D-galactosyl-(1->4)-beta-D-glucosylceramide(1-) <=> CMP + GD3 + H+  (cytosol)
   Genes: SAG0075_RS112620
2. CMP-N-acetylneuraminate:alpha-N-acetylneuraminyl-2,3-beta-D-galactoside alpha-2,8-N-acetylneuraminyltransferase (ANANGAANT)
   alpha-N-Acetylneuraminyl-2,3-beta-D-galactosyl-R + CMP-N-acetyl-beta-neuraminate(2-) <=> alpha-N-Acetylneuraminyl-2,8-alpha-N-acetylneuraminyl-2,3-beta-D- galactosyl-R + CMP + H+  (cytosol)
   Genes: SAG0075_RS112620

Ascorbate and aldarate metabolism
1. L-ascorbate 6-phosphate lactonase (ASCBPL), EC 3.1.1.-
   L-ascorbate-6-phosphate + H2O => 3-keto-L-gulonate-6-phosphate + H+  (cytosol)
   Genes: SAG0075_RS117725
2. galactarate dehydratase (GALCTD), EC 4.2.1.42
   D-Galactarate => 5-Dehydro-4-deoxy-D-glucarate + H2O  (cytosol)
   Genes: WP_000277598.1 or SAG0075_RS116865 or SAG0075_RS118825

Biotin metabolism
1. biotin-carboxyl-carrier-protein:carbon-dioxide ligase (ADP-forming) (BTNCLi)
   Holocarboxylase (biotin covalent bound to Lys residue of apoC) + ATP + Bicarbonate => ADP + Carboxybiotin-carboxyl-carrier protein + H+ + phosphate  (cytosol)
   Genes: (SAG0075_RS115675 and SAG0075_RS115665 and SAG0075_RS114240 and unknown gene) or WP_001084004.1
2. Biotin synthase (BTS4), EC 2.8.1.6
   S-Adenosyl-L-methionine + Dethiobiotin + Sulfur => Biotin + 5-Deoxyadenosine + H+ + L-methionine  (cytosol)
   Genes: 1105267.3.2009.peg

Atrazine degradation
1. biuret amidohydrolase (BUAMDH)
   Biuret + H2O <=> Allophanate + Ammonium  (cytosol)
   Genes: def or SAG0075_RS118180 or WP_000594935.1 or SAG0075_RS116445
2. Biuret amidohydrolase (BURTADH)
   Biuret + H2O + H+ <=> CO2 + Ammonium + Urea  (cytosol)
   Genes: SAG0075_RS116445 or WP_000594935.1 or SAG0075_RS118180 or def

C5-branched dibasic acid metabolism
1. (3S)-citryl-CoA oxaloacetate-lyase (acetyl-CoA-forming) (CCOAOAAL)
   (3S)-Citryl-CoA <=> Acetyl-CoA + H+ + Oxaloacetate  (cytosol)
   Genes: WP_000134312.1 or SAG0075_RS119095
2. methyloxaloacetate carboxy-lyase (2-oxobutanoate-forming) (MOACL)
   2-Oxobutanoate + CO2 <=> H+ + Methyloxaloacetate  (cytosol)
   Genes: SAG0075_RS116400 or WP_000348821.1

Steroid metabolism
1. 3alpha,7alpha,24-trihydroxy-5beta-cholestanoyl-CoA oxidoreductase (NAD) (CE5166OR)
   25(S)-trihydroxycoprostanoyl-CoA + NAD+ <=> 3a,7a-Dihydroxy-5b-24-oxocholestanoyl-CoA + H+ + NADH  (cytosol)
   Genes: SAG0075_RS119750

tRNA Charging
1. glutamyl-tRNA reductase (GLUTRR), EC 1.2.1.70
   L-Glutamyl-tRNA(Glu) + H+ + NADPH => L-Glutamate 1-semialdehyde + NADP+ + tRNA (Glu)  (cytosol)
2. Glutamyl-tRNA synthetase (GLUTRS), EC 6.1.1.17
   ATP + L-glutamate + tRNA (Glu) => AMP + L-Glutamyl-tRNA(Glu) + Diphosphate  (cytosol)
   Genes: SAG0075_RS111815

Sphingolipid metabolism
1. Sphingomyelin Phosphodiesterase (HMR_0795), EC 3.1.4.12
   H2O + sphingomyelin betaine => choline phosphate(1-) + N-acylsphingosine + H+  (cytosol)
   Genes: SAG0075_RS117960 or WP_000033934.1

Biosynthesis of siderophore group nonribosomal peptides
1. isochorismatase (ICHORT), EC 3.3.2.1
   H2O + Isochorismate => 2,3-Dihydro-2,3-dihydroxybenzoate + Pyruvate  (cytosol)
   Genes: SAG0075_RS119685 or WP_000158740.1 or WP_000128173.1

Lipopolysaccharide biosynthesis
1. 3-deoxy-manno-octulosonate cytidylyltransferase (KDOCT2), EC 2.7.7.38
   CTP + 3-Deoxy-D-manno-2-octulosonate => CMP-3-deoxy-D-manno-octulosonate + Diphosphate  (cytosol)
   Genes: QOR44_RS09075 or SAG0075_RS118085
2. dTDP-4-dehydrorhamnose reductase, reversible (TDPDRRr), EC 1.1.1.133
   dTDP-4-dehydro-6-deoxy-L-mannose(2-) + H+ + NADPH <=> dTDP-L-rhamnose + NADP+  (cytosol)
   Genes: SAG0075_RS116905 or SAG0075_RS116905

Histone phosphorylation
1. [Protein]-L-serine epimerase (LSERE)
   Protein serine <=> [Protein]-D-serine  (cytosol)
   Genes: SAG0075_RS119410 or WP_000378349.1
2. ATP:protein-L-histidine N(pi)-phosphotransferase (PHPT)
   ATP + Protein histidine => ADP + H+ + Protein N-pros-phosphohistidine  (cytosol)
   Genes: WP_000047534.1 or SAG0075_RS115010

Limonene and pinene degradation
1. cis-2-Methyl-5-isopropylhexa-2,5-dienal dehydrogenase (MIPHDDH)
   cis-2-Methyl-5-isopropylhexa-2,5-dienal + H2O + NAD+ <=> cis-2-Methyl-5-isopropylhexa-2,5-dienoic acid + 2 H+ + NADH  (cytosol)
   Genes: SAG0075_RS117635 or WP_000542446.1
2. trans-2-Methyl-5-isopropylhexa-2,5-dienal dehydrogenase (TMIPHDH)
   H2O + NAD+ + trans-2-Methyl-5-isopropylhexa-2,5-dienal <=> 2 H+ + NADH + trans-2-Methyl-5-isopropylhexa-2,5-dienoic acid  (cytosol)
   Genes: SAG0075_RS117635 or WP_000542446.1

Primary amine metabolism
1. N-Methyl-2-oxoglutaramate methylamidohydrolase (MOGMAH)
   H2O + N-Methyl-2-oxoglutaramate <=> 2-Oxoglutarate + methylammonium  (cytosol)
   Genes: WP_001875682.1 or WP_000392202.1 or WP_000231326.1 or WP_000511832.1 or WP_000824615.1

Citric acid cycle
1. ITP oxaloacetate carboxy lyase adding ITP phosphoenolpyruvate forming, irreversible (OAACLi)
   ITP(3-) + Oxaloacetate => CO2 + IDP(3-) + Phosphoenolpyruvate  (cytosol)
   Genes: WP_000595814.1 or SAG0075_RS117690

Unassigned
1. Oxaloacetate Decarboxylase (OAADC), EC 1.1.1.38, 1.1.1.40, 4.1.1.-, 4.1.1.3
   H+ + Oxaloacetate => CO2 + Pyruvate  (cytosol)
   Genes: WP_000348821.1 or SAG0075_RS116400
2. ATP:(R)-Glycerate 3-Phosphotransferase Ec:2.7.1.31 (r0339)
   ATP + D-glycerate => 3-Phospho-D-glycerate + ADP + H+  (cytosol)
   Genes: SAG0075_RS114065 or SAG0075_RS117540 or SAG0075_RS113305 or WP_000869908.1 or SAG0075_RS0111455

Cyanoamino acid metabolism
1. (Z)-phenylacetaldehyde-oxime hydro-lyase (PACALDOHL)
   (Z)-Phenylacetaldehyde oxime <=> Benzyl cyanide + H2O  (cytosol)
   Genes: WP_000369172.1 or SAG0075_RS119805 or WP_000625941.1

Oxidative phosphorylation
1. Inorganic Diphosphatase (PPA), EC 3.6.1.1
   H2O + Diphosphate => H+ + 2 phosphate  (cytosol)
   Genes: SAG0075_RS116770 or QOR44_RS06870

Lipoate metabolism
1. RE1944 (RE1944C), EC 2.3.1.65
   ATP + Lipoate <=> lipoyl-AMP(1-) + Diphosphate  (cytosol)
   Genes: SAG0075_RS117650 or SAG0075_RS114485

Selenoamino acid metabolism
1. Se-Adenosylselenohomocysteine Hydrolase (SEAHCYSHYD), EC 3.3.1.1
   H2O + Se-Adenosylselenohomocysteine => Adenosine + Selenohomocysteine  (cytosol)
   Genes: SAG0075_RS119685 or WP_000158740.1 or WP_000128173.1
2. Selenate Adenylyltransferase (SELADT), EC 2.7.7.4
   ATP + H+ + selenate => Adenylylselenate + Diphosphate  (cytosol)
   Genes: WP_000802348.1

ROS detoxification
1. Superoxide Dismutase (SPODM), EC 1.15.1.1
   2 H+ + 2 superoxide => Hydrogen peroxide + O2  (cytosol)
   Genes: SAG0075_RS114040
2. hydrogen peroxide reductase (thioredoxin) (THIORDXi), EC 1.11.1.7
   Hydrogen peroxide + Reduced thioredoxin => 2 H2O + Oxidized thioredoxin  (cytosol)
   Genes: SAG0075_RS119935

Taurine and hypotaurine metabolism
1. Hypotaurine:NAD+ Oxidoreductase (r0381)
   H2O + Hypotaurine + NAD+ <=> H+ + NADH + Taurine  (cytosol)
   Genes: WP_000043884.1
2. L-arginine:taurine amidinotransferase (TAUAT)
   L-arginine + Taurine <=> Ornithine + Taurocyamine  (cytosol)
   Genes: SAG0075_RS117070 or fsa or SAG0075_RS117770

Others
1. triphosphoribosyl-dephospho-CoA synthase (TPRDPCOAS)
   ATP + Dephospho-CoA + H+ <=> Adenine + 2-(5-triphosphoribosyl)-3-dephospho-CoA  (cytosol)
   Genes: WP_000156043.1 or upp or SAG0075_RS116605 or SAG0075_RS119340 or WP_000103845.1
2. Peptide-methionine thioredoxin-disulfide S-oxidoreductase (TRDOXOX)
   H2O + Peptide-L-methionine + Oxidized thioredoxin <=> Peptide-L-methionine (R)-S-oxide + Reduced thioredoxin  (cytosol)
   Genes: SAG0075_RS114590

CoA catabolism
1. ATP:Pantothenate 4-Phosphotransferase (r0679), EC 2.7.1.33
   N-[(R)-pantothenoyl]-L-cysteinate + ATP <=> N-((R)-4-Phosphopantothenoyl)-L-cysteine + ADP + H+  (cytosol)
   Genes: SAG0075_RS114680

Bile acid synthesis
1. Alcohol Dehydrogenase Bile Acid Biosynthesis (r0739)
   NAD+ + 5beta-cholestane-3alpha,7alpha,26-triol <=> H+ + NADH + 3alpha,7alpha-dihydroxy-5beta-cholestan-26-al  (cytosol)
   Genes: SAG0075_RS121280 or QOR44_RS07990 or SAG0075_RS116025 or SAG0075_RS116020